Oxidative phosphorylation - Cereibacter sphaeroides 2.4.1
KEGG pathway rsp00190
Organism: Cereibacter sphaeroides 2.4.1 (Prokaryotes > Bacteria > Alphaproteobacteria > Cereibacter)
Derived from the reference map by orthology, which does not show that the pathway is active here.
Class: Metabolism > Energy metabolism

[Reactions]
- Succinate + Quinone => Fumarate + Hydroquinone. Quinone + Succinate <=> Hydroquinone + Fumarate (R02164, EC 1.3.5.1). Catalysed by succinate dehydrogenase flavoprotein subunit: sdhA (RSP_0976); succinate dehydrogenase iron-sulfur subunit: sdhB (RSP_0979); succinate dehydrogenase cytochrome b subunit: RSP_0974; succinate dehydrogenase membrane anchor subunit: RSP_0975; succinate dehydrogenase flavoprotein subunit: sdhA (RSP_3147); succinate dehydrogenase iron-sulfur subunit: frdB (RSP_3150); succinate dehydrogenase subunit C: RSP_3149; succinate dehydrogenase subunit D: RSP_3148.
- Ubiquinone + NADH + H+ => Ubiquinol + NAD+. Ubiquinone + NADH + H+ + 4 H+ <=> Ubiquinol + NAD+ + 4 H+ (R11945, EC 7.1.1.2). Catalysed by NADH-quinone oxidoreductase subunit A: nuoA1 (RSP_0100), nuoA (RSP_2512); NADH-quinone oxidoreductase subunit B: nuoB1 (RSP_0101), nuoB (RSP_2513); NADH-quinone oxidoreductase subunit C: nuoC (RSP_2514); NADH-quinone oxidoreductase subunit D: nuoD (RSP_2515); NADH-quinone oxidoreductase subunit E: nuoE1 (RSP_0103), nuoE (RSP_2516); NADH-quinone oxidoreductase subunit F: nuoF1 (RSP_0104), nuoF (RSP_2518); NADH-quinone oxidoreductase subunit G: nuoG1 (RSP_0105), nuoG (RSP_2521); NADH-quinone oxidoreductase subunit H: nuoH1 (RSP_0106), nuoH (RSP_2522); NADH-quinone oxidoreductase subunit I: nuoI1 (RSP_0107), nuoI (RSP_2523); NADH-quinone oxidoreductase subunit J: nuoJ1 (RSP_0108), nuoJ (RSP_2525); NADH-quinone oxidoreductase subunit K: nuoK1 (RSP_0109), nuoK (RSP_2526); NADH-quinone oxidoreductase subunit L: nuoL1 (RSP_0110), nuoL (RSP_2527); NADH-quinone oxidoreductase subunit M: RSP_0111, nuoM (RSP_2529); NADH-quinone oxidoreductase subunit N: nuoN1 (RSP_0112), nuoN (RSP_2530); NADH-quinone oxidoreductase subunit C/D: nuoCD (RSP_0102).

[Other genes on the map]
- RSP_3707: NADH dehydrogenase, FAD-containing subunit [K03885; EC 1.6.5.9]
- fbcF (RSP_1396): Ubiquinol-cytochrome C reductase, iron-sulfur protein [K00411; EC 7.1.1.8]
- fbcB (RSP_1395): Cytochrome b [K00412]
- fbcC (RSP_1394): Cytochrome c1 precursor [K00413]
- cox10 (RSP_1827): protoheme IX farnesyltransferase [K02257; EC 2.5.1.141]
- coxIII (RSP_1829): Cytochrome c oxidase, aa3-type, subunit III [K02276; EC 7.1.1.9]
- coxI (RSP_1877): Cytochrome c oxidase, aa3 type, subunit I [K02274; EC 7.1.1.9]
- RSP_0117: Cytochrome c oxidase, subunit I [K15408; EC 7.1.1.9]
- qoxA (RSP_3097): QoxA, Quinol oxidase subunit I [K15408; EC 7.1.1.9]
- RSP_0118: Cytochrome c oxidase, subunit IIc [K02275; EC 7.1.1.9]
- coxII (RSP_1826): Cytochrome c oxidase polypeptide II precursor (Cytochrome AA3 subunit 2) [K02275; EC 7.1.1.9]
- cox11 (RSP_1828): cytochrome C oxidase assembly protein [K02258]
- cox15 (RSP_3831): putative cytochrome oxidase assembly factor [K02259; EC 1.17.99.9]
- ccoN (RSP_0696): Cbb3-type cytochrome oxidase CcoN subunit [K00404; EC 7.1.1.9]
- ccoO (RSP_0695): Cbb3-type cytochrome c oxidase CcoO subunit [K00405]
- ccoQ (RSP_0694): Cbb3-type cytochrome c oxidase CcoQ subunit [K00407]
- ccoP (RSP_0693): Cbb3-type cytochrome c oxidase CcoP subunit [K00406]
- qoxB (RSP_3098): QoxB, Quinol oxidase subunit II [K02826; EC 7.1.1.5]
- qxtA (RSP_3212): cytochrome bd-I ubiquinol oxidase subunit 1 apoprotein [K00425; EC 7.1.1.7]
- qxtB (RSP_3210): cytochrome bd-I ubiquinol oxidase subunit 2 apoprotein [K00426; EC 7.1.1.7]
- cycA (RSP_0296): Cytochrome c2 [K08738]
- RSP_0705: Cytochrome cy [K08738]
- cycI (RSP_2577): isocytochrome c2 [K08738]
- atpA (RSP_2297): ATP synthase F1 subcomplex alpha subunit [K02111; EC 7.1.2.2, 7.2.2.1]
- atpA (RSP_3935): H+-transporting two-sector ATPase, alpha/beta subunit [K02111; EC 7.1.2.2, 7.2.2.1]
- atpD (RSP_2299): ATP synthase subunit B [K02112; EC 7.1.2.2, 7.2.2.1]
- atpD (RSP_3929): H+-transporting two-sector ATPase, alpha/beta subunit [K02112; EC 7.1.2.2, 7.2.2.1]
- atpG (RSP_2298): ATP synthase subunit C [K02115]
- RSP_3936: possible H(+)-transporting ATP synthase, subunit gamma [K02115]
- atpH (RSP_2296): ATP synthase F1 subcomplex delta subunit [K02113]
- atpC (RSP_2300): ATP synthase F1 subcomplex epsilon subunit [K02114]
- atpC-1 (RSP_3930): H+-transporting two-sector ATPase, delta/epsilon subunit [K02114]
- atpB (RSP_1038): ATP synthase F0 subcomplex A subunit [K02108]
- RSP_3933: H+-transporting two-sector ATPase, A subunit [K02108]
- atpF (RSP_1035): FoF1 ATP synthase, subunit B [K02109]
- atpX (RSP_1036): FoF1 ATP synthase, subunit B [K02109]
- RSP_7012: H+-transporting two-sector ATPase, B/B' subunit [K02109]
- atpE (RSP_1037): ATP synthase F0 subcomplex C subunit [K02110]
- RSP_2307: putative manganese-dependent inorganic pyrophosphatase [K15986; EC 3.6.1.1]
- RSP_0781: polyphosphate kinase [K00937; EC 2.7.4.1]
- RSP_0013: polyphosphate kinase 2, PA0141 family [K22468; EC 2.7.4.34]
- RSP_0766: polyphosphate kinase 2, PA0141 family [K22468; EC 2.7.4.34]

[Modules complete in this genome]
- Fumarate reductase, prokaryotes (M00150)
- Cytochrome c oxidase, cbb3-type (M00156)
- NADH:quinone oxidoreductase, prokaryotes (M00144)
- Succinate dehydrogenase, prokaryotes (M00149)
- Cytochrome bc1 complex respiratory unit (M00151)
- Cytochrome c oxidase, prokaryotes (M00155)
- F-type ATPase, prokaryotes and chloroplasts (M00157)
